Vancomycin resistance - Treponema pallidum subsp. pallidum Mexico A
KEGG pathway tpo01502
Organism: Treponema pallidum subsp. pallidum Mexico A (Prokaryotes > Bacteria > Spirochaetota > Treponema)
Derived from the reference map by orthology, which does not show that the pathway is active here.
Class: Human Diseases > Drug resistance: antimicrobial

Vancomycin (VCM) is a glycopeptide antibiotic agent that inhibits the synthesis of peptidolgycan in the production of bacterial cell walls. It is active in most Gram-positive bacteria and acts by binding to the D-Ala-D-Ala C-terminus of pentapeptide, thus blocking the addition of subunits to the peptidoglycan backbone. The resistance to VCM was first described among enterococci in the late 1980s in Europe. Subsequently, vancomycin-resistant enteococci (VRE) have been observed in many countries. The genes encoding resistance are carried on plasmids that can tranfer themselves from cell to cell and on tranponsons that can jump from plamids to the chromosome. Up to now, at least six resistance operon types are characterized, namely VanA, VanB, VanC, VanD, VanE and VanG. The VanA and VanB operons are detected on plasmids or in the chromosome, whereas the rest are found in the chromosome. In addition, Streptomyces, which is non-pathogenic, non-glycopeptide-producing actinomycete, also shows high-level resistance to VCM. In Streptomyces, novel genes (vanK and vanJ) are characterized with no counterparts found in the resistance clusters of pathogenic bacteria. The expression of vancomycin resistance pathway is induced by the VanS-VanR two component system, and D-Ala-D-Lac or D-Ala-D-Ser dipsipeptides are formed in place of D-Ala-D-Ala dipeptide. Thus, VCM cannot bind to pentadepsipeptide[D-Lac] or pentadepsipeptide[D-Ser]. The D-Ala-D-Lac variation shows high levels of resistance to VCM, especially in VanA type, wheras the D-Ala-D-Ser variation shows low levels of resistance. The modified pepidoglycan can interact with cross-linking enzymes (PBPs), thus cell wall is successfully formed.

Genes:
* ddl (TPAMA_0670): D-alanine--D-alanine ligase [K01921; EC 6.3.2.4]
* alr (TPAMA_0681): alanine racemase [K01775; EC 5.1.1.1]
* murF (TPAMA_0386): UDP-N-acetylmuramoyl-tripeptide--D-alanyl-D-alanine ligase [K01929; EC 6.3.2.10]
* mraY (TPAMA_0345): phospho-N-acetylmuramoyl-pentapeptide-transferase [K01000; EC 2.7.8.13]
* murG (TPAMA_0523): undecaprenyldiphospho-muramoylpentapeptide beta-N-acetylglucosaminyltransferase [K02563; EC 2.4.1.227]
* vanY (TPAMA_0221): serine-type D-Ala-D-Ala carboxypeptidase [K07260; EC 3.4.17.14]
